Bacterial secretion system - Geobacillus thermoleovorans CCB_US3_UF5
KEGG pathway gte03070
Organism: Geobacillus thermoleovorans CCB_US3_UF5 (Prokaryotes > Bacteria > Bacilli > Geobacillus)
Projected from a reference pathway through KEGG orthologs, so not all of it need apply to this organism.
Only part of this genome's gene assignments is listed here.
Class: Environmental Information Processing > Membrane transport

Genes:
GTCCBUS3UF5_1040: preprotein translocase subunit secE [K03073]
GTCCBUS3UF5_21170: 60 kDa inner membrane insertion protein [K03217]
GTCCBUS3UF5_39160: Membrane protein oxaA 1 [K03217]
GTCCBUS3UF5_29060: Protein-export membrane protein secDF [K12257]
